Fatty acid elongation in an organism or community that the file does not name
Subsystem of BovataMiyake (maureencarey/paradigm), a genome-scale metabolic model of an organism or community that the file does not name. It holds 6 reactions and 1 gene.
The model file names no subsystems; reactions are grouped by the subsystem or pathway that their identifiers have in BiGG, VMH, KEGG or MetaCyc, so a group may be only a fragment of its pathway.

1. Fatty acyl CoA synthase  n C80CoA   lumped reaction (FAS80COA_L), EC 2.3.1.86
   Acetyl-CoA + 9 H+ + 3 Malonyl CoA C24H33N7O19P3S + 6 NADPH => 3 CO2 + 3 CoA + 3 H2O + 6 NADP+ + Octanoyl-CoA (n-C8:0CoA)  (cytoplasm)
   Genes: BOVATA_035600-t37_1-p1

2. Fatty acyl CoA synthase  n C100CoA (FAS100COA), EC 2.3.1.86
   3 H+ + Malonyl CoA C24H33N7O19P3S + 2 NADPH + Octanoyl-CoA (n-C8:0CoA) => CO2 + CoA + Decanoyl-CoA (n-C10:0CoA) + H2O + 2 NADP+  (cytoplasm)
   Genes: BOVATA_035600-t37_1-p1

3. Fatty acyl CoA synthase  n C120CoA (FAS120COA), EC 2.3.1.86
   Decanoyl-CoA (n-C10:0CoA) + 3 H+ + Malonyl CoA C24H33N7O19P3S + 2 NADPH => CO2 + CoA + Dodecanoyl-CoA (n-C12:0CoA) + H2O + 2 NADP+  (cytoplasm)
   Genes: BOVATA_035600-t37_1-p1

4. Fatty acyl CoA synthase  n C140CoA (FAS140COA), EC 2.3.1.86
   Dodecanoyl-CoA (n-C12:0CoA) + 3 H+ + Malonyl CoA C24H33N7O19P3S + 2 NADPH => CO2 + CoA + H2O + 2 NADP+ + Tetradecanoyl-CoA (n-C14:0CoA)  (cytoplasm)
   Genes: BOVATA_035600-t37_1-p1

5. Fatty acyl CoA synthase  n C160CoA (FAS160COA), EC 2.3.1.86
   3 H+ + Malonyl CoA C24H33N7O19P3S + 2 NADPH + Tetradecanoyl-CoA (n-C14:0CoA) => CO2 + CoA + H2O + 2 NADP+ + Palmitoyl-CoA (n-C16:0CoA)  (cytoplasm)
   Genes: BOVATA_035600-t37_1-p1

6. Fatty acyl CoA synthase  n C180CoA (FAS180COA), EC 2.3.1.86
   3 H+ + Malonyl CoA C24H33N7O19P3S + 2 NADPH + Palmitoyl-CoA (n-C16:0CoA) => CO2 + CoA + H2O + 2 NADP+ + Stearoyl-CoA (n-C18:0CoA)  (cytoplasm)
   Genes: BOVATA_035600-t37_1-p1